One carbon pool by folate in Clostridium sp. CAG:452
Subsystem of 1262810.0 (lanl/friendlyNets), a genome-scale metabolic model of Clostridium sp. CAG:452. It holds 8 reactions and 6 genes.
The model file names no subsystems; reactions are grouped by the subsystem or pathway that their identifiers have in BiGG, VMH, KEGG or MetaCyc, so a group may be only a fragment of its pathway.

reaction | equation | compartment | EC | gene rule | PMID
rxn00907_c0: 5,10-methylenetetrahydrofolate:NADP+ oxidoreductase | NADP + 5-10-Methylenetetrahydrofolate ⇌ 5-10-Methenyltetrahydrofolate + NADPH | cytosol | 1.5.1.5 | CDD27046.1 | -
rxn01211_c0: 5,10-Methenyltetrahydrofolate 5-hydrolase(decyclizing) | H2O + 5-10-Methenyltetrahydrofolate ⇌ H+ + 10-Formyltetrahydrofolate | cytosol | 3.5.4.9 | CDD27046.1 | -
rxn03005_c0: rxn03005 | N-Formyl-GAR + 2 H+ + Tetrahydrofolate ⇌ GAR + H2O + 5-10-Methenyltetrahydrofolate | cytosol | 2.1.2.2 | CDD27345.1 | -
rxn01652_c0: S-Aminomethyldihydrolipoylprotein:(6S)-tetrahydrofolate aminomethyltransferase (ammonia-forming) | H2O + 5-10-Methenyltetrahydrofolate ⇌ 5-Formyltetrahydrofolate + H+ | cytosol | 2.1.2.10 | CDD27639.1 or CDD27640.1 | -
rxn00690_c0: Formate:tetrahydrofolate ligase (ADP-forming) | ATP + Formate + Tetrahydrofolate → ADP + Phosphate + 10-Formyltetrahydrofolate | cytosol | 6.3.4.3 | CDD28383.1 | -
rxn00686_c0: 5,6,7,8-Tetrahydrofolate:NADP+ oxidoreductase | NADP + Tetrahydrofolate ⇌ NADPH + H+ + Dihydrofolate | cytosol | 1.5.1.3 | CDD28343.1 | -
rxn01602_c0: Dihydrofolate:NADP+ oxidoreductase | Dihydrofolate + NADP ⇌ Folate + NADPH + H+ | cytosol | 1.5.1.3 | CDD28343.1 | -
rxn00910_c0: 5-methyltetrahydrofolate:NADP+ oxidoreductase | NADPH + H+ + 5-10-Methylenetetrahydrofolate → NADP + 5-Methyltetrahydrofolate | cytosol | 1.5.1.20 | - | -

Genes: CDD27046.1, CDD28383.1, CDD27345.1, CDD27639.1, CDD27640.1, CDD28343.1